Transport, Inner Membrane in Prevotella denticola F0289
Subsystem of EMBL GEMs Prevotella denticola F0289, a genome-scale metabolic model of Prevotella denticola F0289. It holds 98 reactions and 17 genes.
The model file names no subsystems; reactions are grouped by the subsystem or pathway that their identifiers have in BiGG, VMH, KEGG or MetaCyc, so a group may be only a fragment of its pathway.

reaction | equation | compartment | EC | gene rule | PMID
12DGR161tipp: 1,2 diacylglycerol transport via flipping (periplasm to cytoplasm, n-C16:1) | 1,2-Diacyl-sn-glycerol (dihexadec-9-enoyl, n-C16:1) [periplasm] -> 1,2-Diacyl-sn-glycerol (dihexadec-9-enoyl, n-C16:1) [cytosol] | several | - | - | -
12DGR181tipp: 1,2 diacylglycerol transport via flipping (periplasm to cytoplasm, n-C18:1) | 1,2-Diacyl-sn-glycerol (dioctadec-11-enoyl, n-C18:1) [periplasm] -> 1,2-Diacyl-sn-glycerol (dioctadec-11-enoyl, n-C18:1) [cytosol] | several | - | - | -
2AGPA120tipp: 2-Acyl-sn-glycero-3-phosphatidate (n-C12:0) transporter via facilitated diffusion (periplasm) | 2-dodecanoyl-sn-glycerol 3-phosphate [periplasm] -> 2-dodecanoyl-sn-glycerol 3-phosphate [cytosol] | several | - | - | -
2AGPA140tipp: 2-Acyl-sn-glycero-3-phosphatidate (n-C14:0) transporter via facilitated diffusion (periplasm) | 2-tetradecanoyl-sn-glycerol 3-phosphate [periplasm] -> 2-tetradecanoyl-sn-glycerol 3-phosphate [cytosol] | several | - | - | -
2AGPA141tipp: 2-Acyl-sn-glycero-3-phosphatidate (n-C14:1) transporter via facilitated diffusion (periplasm) | 2-tetradec-7-enoyl-sn-glycerol 3-phosphate [periplasm] -> 2-tetradec-7-enoyl-sn-glycerol 3-phosphate [cytosol] | several | - | - | -
2AGPE120tipp: 2-Acyl-sn-glycero-3-phosphoethanolamine (n-C12:0) transporter via facilitated diffusion (periplasm) | 2-Acyl-sn-glycero-3-phosphoethanolamine (n-C12:0) [periplasm] -> 2-Acyl-sn-glycero-3-phosphoethanolamine (n-C12:0) [cytosol] | several | - | - | -
2AGPE140tipp: 2-Acyl-sn-glycero-3-phosphoethanolamine (n-C14:0) transporter via facilitated diffusion (periplasm) | 2-Acyl-sn-glycero-3-phosphoethanolamine (n-C14:0) [periplasm] -> 2-Acyl-sn-glycero-3-phosphoethanolamine (n-C14:0) [cytosol] | several | - | - | -
2AGPE141tipp: 2-Acyl-sn-glycero-3-phosphoethanolamine (n-C14:1) transporter via facilitated diffusion (periplasm) | 2-Acyl-sn-glycero-3-phosphoethanolamine (n-C14:1) [periplasm] -> 2-Acyl-sn-glycero-3-phosphoethanolamine (n-C14:1) [cytosol] | several | - | - | -
2AGPE181tipp: 2-Acyl-sn-glycero-3-phosphoethanolamine (n-C18:1) transporter via facilitated diffusion (periplasm) | 2-Acyl-sn-glycero-3-phosphoethanolamine (n-C18:1) [periplasm] -> 2-Acyl-sn-glycero-3-phosphoethanolamine (n-C18:1) [cytosol] | several | - | - | -
2AGPG120tipp: 2-Acyl-sn-glycero-3-phosphoglycerol (n-C12:0) transporter via facilitated diffusion (periplasm) | 2-Acyl-sn-glycero-3-phosphoglycerol (n-C12:0) [periplasm] -> 2-Acyl-sn-glycero-3-phosphoglycerol (n-C12:0) [cytosol] | several | - | - | -
2AGPG140tipp: 2-Acyl-sn-glycero-3-phosphoglycerol (n-C14:0) transporter via facilitated diffusion (periplasm) | 2-Acyl-sn-glycero-3-phosphoglycerol (n-C14:0) [periplasm] -> 2-Acyl-sn-glycero-3-phosphoglycerol (n-C14:0) [cytosol] | several | - | - | -
2AGPG141tipp: 2-Acyl-sn-glycero-3-phosphoglycerol (n-C14:1) transporter via facilitated diffusion (periplasm) | 2-Acyl-sn-glycero-3-phosphoglycerol (n-C14:1) [periplasm] -> 2-Acyl-sn-glycero-3-phosphoglycerol (n-C14:1) [cytosol] | several | - | - | -
2AGPG160tipp: 2-Acyl-sn-glycero-3-phosphoglycerol (n-C16:0) transporter via facilitated diffusion (periplasm) | 2-Acyl-sn-glycero-3-phosphoglycerol (n-C16:0) [periplasm] -> 2-Acyl-sn-glycero-3-phosphoglycerol (n-C16:0) [cytosol] | several | - | - | -
2AGPG161tipp: 2-Acyl-sn-glycero-3-phosphoglycerol (n-C16:1) transporter via facilitated diffusion (periplasm) | 2-Acyl-sn-glycero-3-phosphoglycerol (n-C16:1) [periplasm] -> 2-Acyl-sn-glycero-3-phosphoglycerol (n-C16:1) [cytosol] | several | - | - | -
2AGPG180tipp: 2-Acyl-sn-glycero-3-phosphoglycerol (n-C18:0) transporter via facilitated diffusion (periplasm) | 2-Acyl-sn-glycero-3-phosphoglycerol (n-C18:0) [periplasm] -> 2-Acyl-sn-glycero-3-phosphoglycerol (n-C18:0) [cytosol] | several | - | - | -
2AGPG181tipp: 2-Acyl-sn-glycero-3-phosphoglycerol (n-C18:1) transporter via facilitated diffusion (periplasm) | 2-Acyl-sn-glycero-3-phosphoglycerol (n-C18:1) [periplasm] -> 2-Acyl-sn-glycero-3-phosphoglycerol (n-C18:1) [cytosol] | several | - | - | -
4HOXPACt2pp: 4 hydroxyphenylacetate transport in via proton symport periplasm | H+ [periplasm] + 4-Hydroxyphenylacetate [periplasm] -> H+ [cytosol] + 4-Hydroxyphenylacetate [cytosol] | several | - | - | -
ADEt2rpp: Adenine transport via proton symport (reversible) (periplasm) | Adenine [periplasm] + H+ [periplasm] <-> Adenine [cytosol] + H+ [cytosol] | several | - | WP_013671118.1 or WP_044112697.1 | -
ADNt2pp: Adenosine transport in via proton symport (periplasm) | Adenosine [periplasm] + H+ [periplasm] <-> Adenosine [cytosol] + H+ [cytosol] | several | - | WP_013672002.1 | -
ALAALAabcpp: D-alanyl-D-alanine (DalaDala) transport via ABC system (periplasm) | ATP [cytosol] + H2O [cytosol] + D-Alanyl-D-alanine [periplasm] -> ADP [cytosol] + D-Alanyl-D-alanine [cytosol] + H+ [cytosol] + Phosphate [cytosol] | several | - | - | -
ASPt2_3pp: L-asparate transport via proton symport (3 H) (periplasm) | L-Aspartate [periplasm] + 3 H+ [periplasm] -> L-Aspartate [cytosol] + 3 H+ [cytosol] | several | - | WP_013670910.1 | -
CO2tpp: CO2 transporter via diffusion (periplasm) | CO2 [periplasm] <-> CO2 [cytosol] | several | - | none (spontaneous) | -
CYTDt2pp: Cytidine transport in via proton symport (periplasm) | Cytidine [periplasm] + H+ [periplasm] <-> Cytidine [cytosol] + H+ [cytosol] | several | - | WP_013672002.1 | -
DADNt2pp: Deoxyadenosine transport in via proton symport (periplasm) | Deoxyadenosine [periplasm] + H+ [periplasm] -> Deoxyadenosine [cytosol] + H+ [cytosol] | several | - | WP_013672002.1 | -
DALAt2pp: D-alanine transport in via proton symport (periplasm) | D-Alanine [periplasm] + H+ [periplasm] -> D-Alanine [cytosol] + H+ [cytosol] | several | - | - | -
DARBt3ipp: D-arabinose transport via proton antiport (periplasm) | H+ [periplasm] + D Arabinose [cytosol] -> H+ [cytosol] + D Arabinose [periplasm] | several | - | WP_013670904.1 | -
DCYTt2pp: Deoxycytidine transport in via proton symport (periplasm) | Deoxycytidine [periplasm] + H+ [periplasm] -> Deoxycytidine [cytosol] + H+ [cytosol] | several | - | WP_013672002.1 | -
DGSNt2pp: Deoxyguanosine transport in via proton symport (periplasm) | Deoxyguanosine [periplasm] + H+ [periplasm] -> Deoxyguanosine [cytosol] + H+ [cytosol] | several | - | WP_013672002.1 | -
DINSt2pp: Deoxyinosine transport in via proton symport (periplasm) | Deoxyinosine [periplasm] + H+ [periplasm] -> Deoxyinosine [cytosol] + H+ [cytosol] | several | - | WP_013672002.1 | -
DURIt2pp: Deoxyuridine transport in via proton symport (periplasm) | Deoxyuridine [periplasm] + H+ [periplasm] -> Deoxyuridine [cytosol] + H+ [cytosol] | several | - | WP_013672002.1 | -
ETOHtrpp: Ethanol reversible transport via diffusion (periplasm) | Ethanol [periplasm] <-> Ethanol [cytosol] | several | - | none (spontaneous) | -
FE2Gabcpp: Iron (II) transport via ABC system (GTP) (periplasm) | GTP [cytosol] + H2O [cytosol] + Fe2+ [periplasm] -> Fe2+ [cytosol] + GDP [cytosol] + H+ [cytosol] + Phosphate [cytosol] | several | - | WP_004354007.1 | -
FE3Gabcpp: Iron (III) transport via ABC system (GTP) (periplasm) | GTP [cytosol] + H2O [cytosol] + Fe3+ [periplasm] -> Fe3+ [cytosol] + GDP [cytosol] + H+ [cytosol] + Phosphate [cytosol] | several | - | WP_004354007.1 | -
FEENTER2tpp: Enterochelin transport2 via ABC system periplasm | ATP [cytosol] + Enterochelin [cytosol] + H2O [cytosol] -> ADP [cytosol] + H+ [cytosol] + Phosphate [cytosol] + Enterochelin [periplasm] | several | - | WP_013670923.1 | -
FUMt2_3pp: Fumarate transport via proton symport (3 H) (periplasm) | Fumarate [periplasm] + 3 H+ [periplasm] -> Fumarate [cytosol] + 3 H+ [cytosol] | several | - | WP_013670910.1 | -
SUCFUMtpp: Succinate:fumarate antiporter (periplasm) | Succinate [cytosol] + Fumarate [periplasm] <-> Fumarate [cytosol] + Succinate [periplasm] | several | - | WP_013670910.1 | -
SUCCt2_3pp: Succintate transport via proton symport (3 H) (periplasm) | 3 H+ [periplasm] + Succinate [periplasm] -> 3 H+ [cytosol] + Succinate [cytosol] | several | - | WP_013670910.1 | -
GLCptspp: D-glucose transport via PEP:Pyr PTS (periplasm) | Phosphoenolpyruvate [cytosol] + D-Glucose [periplasm] -> D-Glucose 6-phosphate [cytosol] + Pyruvate [cytosol] | several | - | - | -
PYRt2rpp: Pyruvate reversible transport via proton symport (periplasm) | H+ [periplasm] + Pyruvate [periplasm] <-> H+ [cytosol] + Pyruvate [cytosol] | several | - | - | -
GLUt2rpp: L-glutamate transport via proton symport, reversible (periplasm) | L-Glutamate [periplasm] + H+ [periplasm] <-> L-Glutamate [cytosol] + H+ [cytosol] | several | - | - | -
GLYC3Pt6pp: Glycerol-3-phosphate : phosphate antiporter (periplasm) | Phosphate [cytosol] + Glycerol 3-phosphate [periplasm] -> Glycerol 3-phosphate [cytosol] + Phosphate [periplasm] | several | - | - | -
GLYCtpp: Glycerol transport via channel (periplasm) | Glycerol [cytosol] <-> Glycerol [periplasm] | several | - | none (spontaneous) | -
GSNt2pp: Guanosine transport in via proton symport (periplasm) | Guanosine [periplasm] + H+ [periplasm] -> Guanosine [cytosol] + H+ [cytosol] | several | - | WP_013672002.1 | -
GUAt2pp: Guanine transport in via proton symport (periplasm) | Guanine [periplasm] + H+ [periplasm] -> Guanine [cytosol] + H+ [cytosol] | several | - | WP_013671118.1 | -
H2Otpp: H2O transport via diffusion (periplasm) | H2O [periplasm] <-> H2O [cytosol] | several | - | none (spontaneous) | -
H2tpp: Hydrogen transport diffusion (periplasm) | H2 [periplasm] <-> H2 [cytosol] | several | - | none (spontaneous) | -
HEXt2rpp: Hexanoate transport via proton symport, reversible (periplasm) | H+ [periplasm] + Hexanoate (n-C6:0) [periplasm] <-> H+ [cytosol] + Hexanoate (n-C6:0) [cytosol] | several | - | - | -
INSt2pp: Inosine transport in via proton symport (periplasm) | H+ [periplasm] + Inosine [periplasm] <-> H+ [cytosol] + Inosine [cytosol] | several | - | WP_013672002.1 | -
K2L4Aabcpp: KDO(2)-lipid IV A transport via ABC system (periplasm) | ATP [cytosol] + H2O [cytosol] + KDO(2)-lipid IV(A) [cytosol] -> ADP [cytosol] + H+ [cytosol] + Phosphate [cytosol] + KDO(2)-lipid IV(A) [periplasm] | several | - | ACZ5GZ_RS04210 or ACZ5GZ_RS00460 | -
LALALGLUtpp: L-alanyl-L-glutamate transport in via proton symport (periplasm) | L-alanine-L-glutamate [periplasm] + H+ [periplasm] -> L-alanine-L-glutamate [cytosol] + H+ [cytosol] | several | - | WP_013671144.1 | -
MALt2_3pp: Malate transport via proton symport (3 H) (periplasm) | 3 H+ [periplasm] + L-Malate [periplasm] -> 3 H+ [cytosol] + L-Malate [cytosol] | several | - | WP_013670910.1 | -
MEOHtrpp: Methanol reversible transport via diffusion (periplasm) | Methanol [periplasm] <-> Methanol [cytosol] | several | - | none (spontaneous) | -
NO3t2pp: Nitrate transport in via proton symport (periplasm) | H+ [periplasm] + Nitrate [periplasm] -> H+ [cytosol] + Nitrate [cytosol] | several | - | - | -
OXFOt4pp: Oxalate:Formate antiporter (periplasm) | Formate [cytosol] + Oxalate [periplasm] <-> Oxalate [cytosol] + Formate [periplasm] | several | - | - | -
PA120abcpp: Phosphatidate transport via ABC system (n-C12:0, periplasm) | ATP [cytosol] + H2O [cytosol] + 1,2-didodecanoyl-sn-glycerol 3-phosphate [cytosol] -> ADP [cytosol] + H+ [cytosol] + Phosphate [cytosol] + 1,2-didodecanoyl-sn-glycerol 3-phosphate [periplasm] | several | - | ACZ5GZ_RS04210 or ACZ5GZ_RS00460 | -
PA140abcpp: Phosphatidate transport via ABC system (n-C14:0, periplasm) | ATP [cytosol] + H2O [cytosol] + 1,2-ditetradecanoyl-sn-glycerol 3-phosphate [cytosol] -> ADP [cytosol] + H+ [cytosol] + Phosphate [cytosol] + 1,2-ditetradecanoyl-sn-glycerol 3-phosphate [periplasm] | several | - | ACZ5GZ_RS04210 or ACZ5GZ_RS00460 | -
PA141abcpp: Phosphatidate transport via ABC system (n-C14:1, periplasm) | ATP [cytosol] + H2O [cytosol] + 1,2-ditetradec-7-enoyl-sn-glycerol 3-phosphate [cytosol] -> ADP [cytosol] + H+ [cytosol] + Phosphate [cytosol] + 1,2-ditetradec-7-enoyl-sn-glycerol 3-phosphate [periplasm] | several | - | ACZ5GZ_RS04210 or ACZ5GZ_RS00460 | -
PA161abcpp: Phosphatidate transport via ABC system (n-C16:1, periplasm) | ATP [cytosol] + H2O [cytosol] + 1,2-dihexadec-9-enoyl-sn-glycerol 3-phosphate [cytosol] -> ADP [cytosol] + H+ [cytosol] + Phosphate [cytosol] + 1,2-dihexadec-9-enoyl-sn-glycerol 3-phosphate [periplasm] | several | - | ACZ5GZ_RS04210 or ACZ5GZ_RS00460 | -
PA180abcpp: Phosphatidate transport via ABC system (n-C18:0, periplasm) | ATP [cytosol] + H2O [cytosol] + 1,2-dioctadecanoyl-sn-glycerol 3-phosphate [cytosol] -> ADP [cytosol] + H+ [cytosol] + Phosphate [cytosol] + 1,2-dioctadecanoyl-sn-glycerol 3-phosphate [periplasm] | several | - | ACZ5GZ_RS04210 or ACZ5GZ_RS00460 | -
PA181abcpp: Phosphatidate transport via ABC system (n-C18:1, periplasm) | ATP [cytosol] + H2O [cytosol] + 1,2-dioctadec-11-enoyl-sn-glycerol 3-phosphate [cytosol] -> ADP [cytosol] + H+ [cytosol] + Phosphate [cytosol] + 1,2-dioctadec-11-enoyl-sn-glycerol 3-phosphate [periplasm] | several | - | ACZ5GZ_RS04210 or ACZ5GZ_RS00460 | -
PE120abcpp: Phosphatidylethanolamine transport via ABC system (n-C12:0, periplasm) | ATP [cytosol] + H2O [cytosol] + Phosphatidylethanolamine (didodecanoyl, n-C12:0) [cytosol] -> ADP [cytosol] + H+ [cytosol] + Phosphate [cytosol] + Phosphatidylethanolamine (didodecanoyl, n-C12:0) [periplasm] | several | - | ACZ5GZ_RS04210 or ACZ5GZ_RS00460 or WP_013670889.1 | -
PE140abcpp: Phosphatidylethanolamine transport via ABC system (n-C14:0, periplasm) | ATP [cytosol] + H2O [cytosol] + Phosphatidylethanolamine (ditetradecanoyl, n-C14:0) [cytosol] -> ADP [cytosol] + H+ [cytosol] + Phosphate [cytosol] + Phosphatidylethanolamine (ditetradecanoyl, n-C14:0) [periplasm] | several | - | ACZ5GZ_RS04210 or ACZ5GZ_RS00460 | -
PE141abcpp: Phosphatidylethanolamine transport via ABC system (n-C14:1, periplasm) | ATP [cytosol] + H2O [cytosol] + Phosphatidylethanolamine (ditetradec-7-enoyl, n-C14:1) [cytosol] -> ADP [cytosol] + H+ [cytosol] + Phosphate [cytosol] + Phosphatidylethanolamine (ditetradec-7-enoyl, n-C14:1) [periplasm] | several | - | ACZ5GZ_RS04210 or ACZ5GZ_RS00460 | -
PE160abcpp: Phosphatidylethanolamine transport via ABC system (n-C16:0, periplasm) | ATP [cytosol] + H2O [cytosol] + Phosphatidylethanolamine (dihexadecanoyl, n-C16:0) [cytosol] -> ADP [cytosol] + H+ [cytosol] + Phosphate [cytosol] + Phosphatidylethanolamine (dihexadecanoyl, n-C16:0) [periplasm] | several | - | ACZ5GZ_RS04210 or ACZ5GZ_RS00460 or WP_013670889.1 | -
PE161abcpp: Phosphatidylethanolamine transport via ABC system (n-C16:1, periplasm) | ATP [cytosol] + H2O [cytosol] + Phosphatidylethanolamine (dihexadec-9enoyl, n-C16:1) [cytosol] -> ADP [cytosol] + H+ [cytosol] + Phosphate [cytosol] + Phosphatidylethanolamine (dihexadec-9enoyl, n-C16:1) [periplasm] | several | - | ACZ5GZ_RS04210 or ACZ5GZ_RS00460 or WP_013670889.1 | -
PE180abcpp: Phosphatidylethanolamine transport via ABC system (n-C18:0, periplasm) | ATP [cytosol] + H2O [cytosol] + Phosphatidylethanolamine (dioctadecanoyl, n-C18:0) [cytosol] -> ADP [cytosol] + H+ [cytosol] + Phosphate [cytosol] + Phosphatidylethanolamine (dioctadecanoyl, n-C18:0) [periplasm] | several | - | ACZ5GZ_RS04210 or ACZ5GZ_RS00460 or WP_013670889.1 | -
PE181abcpp: Phosphatidylethanolamine transport via ABC system (n-C18:1, periplasm) | ATP [cytosol] + H2O [cytosol] + Phosphatidylethanolamine (dioctadec-11-enoyl, n-C18:1) [cytosol] -> ADP [cytosol] + H+ [cytosol] + Phosphate [cytosol] + Phosphatidylethanolamine (dioctadec-11-enoyl, n-C18:1) [periplasm] | several | - | ACZ5GZ_RS04210 or ACZ5GZ_RS00460 or WP_013670889.1 | -
PG120abcpp: Phosphatidylglycerol transport via ABC system (n-C12:0, periplasm) | ATP [cytosol] + H2O [cytosol] + Phosphatidylglycerol (didodecanoyl, n-C12:0) [cytosol] -> ADP [cytosol] + H+ [cytosol] + Phosphate [cytosol] + Phosphatidylglycerol (didodecanoyl, n-C12:0) [periplasm] | several | - | ACZ5GZ_RS04210 or ACZ5GZ_RS00460 | -
PG140abcpp: Phosphatidylglycerol transport via ABC system (n-C14:0, periplasm) | ATP [cytosol] + H2O [cytosol] + Phosphatidylglycerol (ditetradecanoyl, n-C14:0) [cytosol] -> ADP [cytosol] + H+ [cytosol] + Phosphate [cytosol] + Phosphatidylglycerol (ditetradecanoyl, n-C14:0) [periplasm] | several | - | ACZ5GZ_RS04210 or ACZ5GZ_RS00460 | -
PG141abcpp: Phosphatidylglycerol transport via ABC system (n-C14:1, periplasm) | ATP [cytosol] + H2O [cytosol] + Phosphatidylglycerol (ditetradec-7-enoyl, n-C14:1) [cytosol] -> ADP [cytosol] + H+ [cytosol] + Phosphate [cytosol] + Phosphatidylglycerol (ditetradec-7-enoyl, n-C14:1) [periplasm] | several | - | ACZ5GZ_RS04210 or ACZ5GZ_RS00460 | -
PG160abcpp: Phosphatidylglycerol transport via ABC system (n-C16:0, periplasm) | ATP [cytosol] + H2O [cytosol] + Phosphatidylglycerol (dihexadecanoyl, n-C16:0) [cytosol] -> ADP [cytosol] + H+ [cytosol] + Phosphate [cytosol] + Phosphatidylglycerol (dihexadecanoyl, n-C16:0) [periplasm] | several | - | ACZ5GZ_RS04210 or ACZ5GZ_RS00460 | -
PG161abcpp: Phosphatidylglycerol transport via ABC system (n-C16:1, periplasm) | ATP [cytosol] + H2O [cytosol] + Phosphatidylglycerol (dihexadec-9-enoyl, n-C16:1) [cytosol] -> ADP [cytosol] + H+ [cytosol] + Phosphate [cytosol] + Phosphatidylglycerol (dihexadec-9-enoyl, n-C16:1) [periplasm] | several | - | ACZ5GZ_RS04210 or ACZ5GZ_RS00460 | -
PG180abcpp: Phosphatidylglycerol transport via ABC system (n-C18:0, periplasm) | ATP [cytosol] + H2O [cytosol] + Phosphatidylglycerol (dioctadecanoyl, n-C18:0) [cytosol] -> ADP [cytosol] + H+ [cytosol] + Phosphate [cytosol] + Phosphatidylglycerol (dioctadecanoyl, n-C18:0) [periplasm] | several | - | ACZ5GZ_RS04210 or ACZ5GZ_RS00460 | -
PG181abcpp: Phosphatidylglycerol transport via ABC system (n-C18:1, periplasm) | ATP [cytosol] + H2O [cytosol] + Phosphatidylglycerol (dioctadec-11-enoyl, n-C18:1) [cytosol] -> ADP [cytosol] + H+ [cytosol] + Phosphate [cytosol] + Phosphatidylglycerol (dioctadec-11-enoyl, n-C18:1) [periplasm] | several | - | ACZ5GZ_RS04210 or ACZ5GZ_RS00460 | -
PGP120abcpp: Phosphatidylglycerophosphate transport via ABC system (n-C12:0, periplasm) | ATP [cytosol] + H2O [cytosol] + Phosphatidylglycerophosphate (didodecanoyl, n-C12:0) [cytosol] -> ADP [cytosol] + H+ [cytosol] + Phosphate [cytosol] + Phosphatidylglycerophosphate (didodecanoyl, n-C12:0) [periplasm] | several | - | ACZ5GZ_RS04210 or ACZ5GZ_RS00460 or WP_013670889.1 | -
PGP160abcpp: Phosphatidylglycerophosphate transport via ABC system (n-C16:0, periplasm) | ATP [cytosol] + H2O [cytosol] + Phosphatidylglycerophosphate (dihexadecanoyl, n-C16:0) [cytosol] -> ADP [cytosol] + H+ [cytosol] + Phosphate [cytosol] + Phosphatidylglycerophosphate (dihexadecanoyl, n-C16:0) [periplasm] | several | - | ACZ5GZ_RS04210 or ACZ5GZ_RS00460 or WP_013670889.1 | -
PGP161abcpp: Phosphatidylglycerophosphate transport via ABC system (n-C16:1, periplasm) | ATP [cytosol] + H2O [cytosol] + Phosphatidylglycerophosphate (dihexadec-9-enoyl, n-C16:1) [cytosol] -> ADP [cytosol] + H+ [cytosol] + Phosphate [cytosol] + Phosphatidylglycerophosphate (dihexadec-9-enoyl, n-C16:1) [periplasm] | several | - | ACZ5GZ_RS04210 or ACZ5GZ_RS00460 or WP_013670889.1 | -
PGP180abcpp: Phosphatidylglycerophosphate transport via ABC system (n-C18:0, periplasm) | ATP [cytosol] + H2O [cytosol] + Phosphatidylglycerophosphate (dioctadecanoyl, n-C18:0) [cytosol] -> ADP [cytosol] + H+ [cytosol] + Phosphate [cytosol] + Phosphatidylglycerophosphate (dioctadecanoyl, n-C18:0) [periplasm] | several | - | ACZ5GZ_RS04210 or ACZ5GZ_RS00460 or WP_013670889.1 | -
PGP181abcpp: Phosphatidylglycerophosphate transport via ABC system (n-C18:1, periplasm) | ATP [cytosol] + H2O [cytosol] + Phosphatidylglycerophosphate (dioctadec-11-enoyl, n-C18:1) [cytosol] -> ADP [cytosol] + H+ [cytosol] + Phosphate [cytosol] + Phosphatidylglycerophosphate (dioctadec-11-enoyl, n-C18:1) [periplasm] | several | - | ACZ5GZ_RS04210 or ACZ5GZ_RS00460 or WP_013670889.1 | -
PIt7ipp: Phosphate transport in via three Na+ symporter (periplasm) | 3 Sodium [periplasm] + Phosphate [periplasm] -> 3 Sodium [cytosol] + Phosphate [cytosol] | several | - | ACZ5GZ_RS00600 | -
PPA_1pp: Inorganic diphosphatase (one proton translocation) (periplasm) | H2O [cytosol] + Diphosphate [cytosol] -> 2 Phosphate [cytosol] + H+ [periplasm] | several | 3.6.1.1 | WP_013672075.1 | -
PPAt2pp: H+/Propionate symporter (periplasm) | H+ [periplasm] + Propionate (n-C3:0) [periplasm] -> H+ [cytosol] + Propionate (n-C3:0) [cytosol] | several | - | - | -
PROGLYabcpp: L-Prolinylglycine (Pro-Gly) transport via ABC system (periplasm) | ATP [cytosol] + H2O [cytosol] + L-Prolinylglycine [periplasm] -> ADP [cytosol] + H+ [cytosol] + Phosphate [cytosol] + L-Prolinylglycine [cytosol] | several | - | - | -
SALCHS4abcpp: Salmochelin S4 transport via ABC system periplasm | ATP [cytosol] + H2O [cytosol] + Salmochelin-S4 [cytosol] -> ADP [cytosol] + H+ [cytosol] + Phosphate [cytosol] + Salmochelin-S4 [periplasm] | several | - | WP_013670923.1 | -
TARTRDtpp: D Tartrate facilitated transport periplasm | D-tartrate [periplasm] <-> D-tartrate [cytosol] | several | - | - | -
THMDt2pp: Thymidine transport in via proton symport (periplasm) | H+ [periplasm] + Thymidine [periplasm] <-> H+ [cytosol] + Thymidine [cytosol] | several | - | WP_013672002.1 | -
UHBZ1t_pp: UHBZ1t LPAREN pp RPAREN | H+ [periplasm] + 4-Hydroxybenzoate [periplasm] <-> 4-Hydroxybenzoate [cytosol] + H+ [cytosol] | several | - | WP_013672179.1 | -
URIt2pp: Uridine transport in via proton symport (periplasm) | H+ [periplasm] + Uridine [periplasm] <-> H+ [cytosol] + Uridine [cytosol] | several | - | WP_013672002.1 | -
VALt2rpp: L-valine reversible transport via proton symport (periplasm) | H+ [periplasm] + L-Valine [periplasm] <-> H+ [cytosol] + L-Valine [cytosol] | several | - | - | -
XANt2pp: Xanthine transport in via proton symport (periplasm) | H+ [periplasm] + Xanthine [periplasm] -> H+ [cytosol] + Xanthine [cytosol] | several | - | WP_013671118.1 | -
XANtpp: Xanthine reversible transport (periplasm) | Xanthine [periplasm] <-> Xanthine [cytosol] | several | - | - | -
XTSNt2rpp: Xanthosine transport via proton symport (periplasm) | H+ [periplasm] + Xanthosine [periplasm] <-> H+ [cytosol] + Xanthosine [cytosol] | several | - | WP_013672002.1 | -
CRO4abcpp: Chromate transport via ABC system (periplasm) | ATP [cytosol] + H2O [cytosol] + Chromate [periplasm] -> ADP [cytosol] + H+ [cytosol] + Phosphate [cytosol] + Chromate [cytosol] | several | - | - | -
CRO4t3pp: Chromate transport out via proton antiport (cytoplasm to periplasm) | H+ [periplasm] + Chromate [cytosol] -> H+ [cytosol] + Chromate [periplasm] | several | - | WP_013670989.1 | -
CYSabcpp: L-cysteine uptake via ABC system (periplasm) | ATP [cytosol] + H2O [cytosol] + L-Cysteine [periplasm] -> ADP [cytosol] + L-Cysteine [cytosol] + H+ [cytosol] + Phosphate [cytosol] | several | 3.6.3.21 | - | -
CYStpp: L-cysteine export via facilitated transport | L-Cysteine [cytosol] -> L-Cysteine [periplasm] | several | - | WP_004354175.1 or WP_013671467.1 | -
GTHRDabc2pp: Glutathione export via ABC system (cytoplasm to periplasm) | ATP [cytosol] + Reduced glutathione [cytosol] + H2O [cytosol] -> ADP [cytosol] + H+ [cytosol] + Phosphate [cytosol] + Reduced glutathione [periplasm] | several | - | WP_013670923.1 | -
GTHRDabcpp: Reduced glutathione via ABC system (periplasm) | ATP [cytosol] + H2O [cytosol] + Reduced glutathione [periplasm] -> ADP [cytosol] + Reduced glutathione [cytosol] + H+ [cytosol] + Phosphate [cytosol] | several | - | - | -